Reactions with no subsystem in an organism or community that the file does not name (part 5 of 162)
Subsystem of consensus_com (YunliEricHsieh/IMIC), a genome-scale metabolic model of an organism or community that the file does not name. It holds 46886 reactions and 11786 genes.

746. b-ketoacyl synthetase (Iso-C15:0)
   12 H+ + 8 Nicotinamide adenine dinucleotide phosphate - reduced + 4 Malonyl-acyl-carrierprotein--c0 + Iso-C7-c0 → 4 CO2 + 8 Nicotinamide adenine dinucleotide phosphate + 4 H2O + 4 ACP-c0 + iso-C15-c0  (c 13)
   Genes: HLV40_RS03995 or HLV40_RS09940 or HLV40_RS10090 or HLV40_RS11840 or HLV40_RS16605

747. b-ketoacyl synthetase (C15:0)
   15 H+ + 10 Nicotinamide adenine dinucleotide phosphate - reduced + 5 Malonyl-acyl-carrierprotein--c0 + Fatty Acid (n-C5-c0 → 5 CO2 + 10 Nicotinamide adenine dinucleotide phosphate + 5 H2O + 5 ACP-c0 + pentadecanoyl-ACP (n-C15-c0  (c 13)
   Genes: HLV40_RS03995 or HLV40_RS09940 or HLV40_RS10090 or HLV40_RS11840 or HLV40_RS16605

748. b-ketoacyl synthetase (Iso-C16:0)
   15 H+ + 10 Nicotinamide adenine dinucleotide phosphate - reduced + 5 Malonyl-acyl-carrierprotein--c0 + Iso-C6-c0 → 5 CO2 + 10 Nicotinamide adenine dinucleotide phosphate + 5 H2O + 5 ACP-c0 + Iso-C16-c0  (c 13)
   Genes: HLV40_RS03995 or HLV40_RS09940 or HLV40_RS10090 or HLV40_RS11840 or HLV40_RS16605

749. b-ketoacyl synthetase (C17:0)
   18 H+ + 12 Nicotinamide adenine dinucleotide phosphate - reduced + 6 Malonyl-acyl-carrierprotein--c0 + Fatty Acid (n-C5-c0 → 6 CO2 + 12 Nicotinamide adenine dinucleotide phosphate + 6 H2O + 6 ACP-c0 + heptadecanoyl-ACP (n-C17-c0  (c 13)

750. MALONYL-ACPDECARBOX-RXN.d
   H+ + Malonyl-acyl-carrierprotein--c0 → CO2 + Acetyl-ACP-c0  (c 13)
   Genes: HLV40_RS13115

751. acetyl-CoA:[acyl-carrier-protein] S-acetyltransferase
   Coenzyme A + Acetyl-ACP-c0 → Acetyl-CoA + ACP-c0  (c 13)
   Genes: HLV40_RS15865

752. B-ketoacyl synthetase (n-C16:1)
   19 H+ + Acetyl-CoA + 7 Malonyl CoA + 13 Nicotinamide adenine dinucleotide phosphate - reduced → Hexadecenoate (n-C16:1) + 7 CO2 + 13 Nicotinamide adenine dinucleotide phosphate + 8 Coenzyme A + 6 H2O  (c 13)
   Genes: (HLV40_RS10095 and HLV40_RS16605) or (HLV40_RS04640 and HLV40_RS10095 and HLV40_RS16605)

753. B-ketoacyl synthetase (palmitate, n-C16:0)
   20 H+ + Acetyl-CoA + 7 Malonyl CoA + 14 Nicotinamide adenine dinucleotide phosphate - reduced → Hexadecanoate (n-C16:0) + 7 CO2 + 14 Nicotinamide adenine dinucleotide phosphate + 8 Coenzyme A + 6 H2O  (c 13)
   Genes: HLV40_RS15610

754. Lysophospholipase L2 (2-acylglycerophosphotidate, n-C16:0)_c
   2 H+ + Hexadecanoate (n-C16:0) + Glycerol 3-phosphate → 2-hexadecanoyl-sn-glycerol 3-phosphate + H2O  (c 13)
   Genes: HLV40_RS05760

755. Lysophospholipase L2 (2-acylglycerophosphotidate, n-C16:0)_c
   2-hexadecanoyl-sn-glycerol 3-phosphate + H2O → 2 H+ + Hexadecanoate (n-C16:0) + Glycerol 3-phosphate  (c 13)
   Genes: HLV40_RS05760

756. Lysophospholipase L2 (2-acylglycerophosphoglycerol, n-C16:0)_c
   H+ + Hexadecanoate (n-C16:0) + Glycerophosphoglycerol → 2-Acyl-sn-glycero-3-phosphoglycerol hexadecanoyl + H2O  (c 13)
   Genes: HLV40_RS08905 and HLV40_RS10825

757. apolipoprotein N-acyltransferase (phosphatidylglycerol, periplasm)_c
   H+ + 2-Acyl-sn-glycero-3-phosphoglycerol hexadecanoyl + Lipoprotein → Phosphatidylglycerol dihexadecanoyl-c0 + applipoprotein  (c 13)
   Genes: HLV40_RS12790

758. Lysophospholipase L1 (2-acylglycerophosphoethanolamine, n-C16:0) (periplasm)_c
   H+ + Hexadecanoate (n-C16:0) + Glycerophosphoethanolamine-c0 → H2O + 1-Acyl-sn-glycero-3-phosphoethanolamine hexadecanoyl  (c 13)
   Genes: HLV40_RS08905 and HLV40_RS10825

759. Lysophospholipase L1 (2-acylglycerophosphoethanolamine, n-C16:0) (periplasm)_c
   H2O + 1-Acyl-sn-glycero-3-phosphoethanolamine hexadecanoyl → H+ + Hexadecanoate (n-C16:0) + Glycerophosphoethanolamine-c0  (c 13)
   Genes: HLV40_RS15785

760. sn-Glycero-3-phosphoethanolamine glycerophosphohydrolase
   Glycerophosphoethanolamine-c0 + H2O → H+ + Ethanolamine + Glycerol 3-phosphate  (c 13)
   Genes: HLV40_RS14035

761. Nitronate Monooxygenase
   Reduced FMN + Ethanolamine + O2 → 6 H+ + Nitrite + FMN C17H19N4O9P + Acetaldehyde  (c 13)
   Genes: HLV40_RS09715 or HLV40_RS12230 or HLV40_RS16285

762. Nitrite Reductase (NADH); NIRBD-RXN.c_c
   5 H+ + 3 Nicotinamide adenine dinucleotide - reduced + Nitrite → Ammonia + 3 Nicotinamide adenine dinucleotide + 2 H2O  (c 13)
   Genes: HLV40_RS10670

763. Nitrite Reductase (NADPH); Nitrite reductase (NAD(P)H)
   5 H+ + Nitrite + 3 Nicotinamide adenine dinucleotide phosphate - reduced → 3 Nicotinamide adenine dinucleotide phosphate + Ammonia + 2 H2O  (c 13)
   Genes: HLV40_RS10670

764. Nitrite reductase (NADH)
   4 H+ + 3 Nicotinamide adenine dinucleotide - reduced + Nitrite → Ammonium hydroxide + 3 Nicotinamide adenine dinucleotide + H2O  (c 13)
   Genes: HLV40_RS10670

765. NH4OH dissociation
   H+ + Ammonium hydroxide → Ammonia + H2O  (c 13)
   Genes: HLV40_RS08940

766. Nitrite reductase (NADPH)
   4 H+ + Nitrite + 3 Nicotinamide adenine dinucleotide phosphate - reduced → Ammonium hydroxide + 3 Nicotinamide adenine dinucleotide phosphate + H2O  (c 13)
   Genes: HLV40_RS10210

767. Nitrite Reductase (NADPH); Nitrite reductase (NAD(P)H)
   5 H+ + Nitrite + 3 Nicotinamide adenine dinucleotide phosphate - reduced → 3 Nicotinamide adenine dinucleotide phosphate + Ammonia + 2 H2O  (c 13)
   Genes: HLV40_RS09895

768. nitric-oxide:ferricytochrome-c2 oxidoreductase
   2 H+ + Nitrite + Ferrocytochrome c2-c0 → NO-c0 + H2O + Ferricytochrome c2-c0  (c 13)
   Genes: HLV40_RS10415

769. nitric oxide, NAD(P)H2:oxygen oxidoreductase_c
   Nicotinamide adenine dinucleotide - reduced + 2 NO-c0 + 2 O2 → H+ + 2 Nitrate + Nicotinamide adenine dinucleotide  (c 13)
   Genes: HLV40_RS09850 and HLV40_RS14250

770. NarA
   Ubiquinol-8 + Nitrate → Nitrite + Ubiquinone-8 + H2O  (c 13)
   Genes: HLV40_RS09580

771. nitric-oxide:oxidized azurin oxidoreductase
   2 H+ + Nitrite + Reduced azurin-c0 → NO-c0 + H2O + Oxidized azurin-c0  (c 13)
   Genes: HLV40_RS13825

772. nitric oxide, NADPH2:oxygen oxidoreductase_c
   2 NO-c0 + 2 O2 + Nicotinamide adenine dinucleotide phosphate - reduced → H+ + Nicotinamide adenine dinucleotide phosphate + 2 Nitrate  (c 13)
   Genes: HLV40_RS09385

773. Nitrous-oxide:(acceptor) oxidoreductase (NO-forming)_c
   2 NO-c0 + Quinol-c0 → Nitrous oxide + Chinone-c0 + H2O  (c 13)
   Genes: HLV40_RS01995 and HLV40_RS04195 or HLV40_RS04195 and HLV40_RS11455

774. Nitrous-oxide:(acceptor) oxidoreductase (NO-forming)_c
   Nitrous oxide + Chinone-c0 + H2O → 2 NO-c0 + Quinol-c0  (c 13)
   Genes: HLV40_RS01995 and HLV40_RS04195 or HLV40_RS04195 and HLV40_RS11455

775. NADPH:p-benzoquinone oxidoreductase
   H+ + Nicotinamide adenine dinucleotide phosphate - reduced + Chinone-c0 → Quinol-c0 + Nicotinamide adenine dinucleotide phosphate  (c 13)
   Genes: HLV40_RS00235 or HLV40_RS03530 or HLV40_RS04580 or HLV40_RS05375 or HLV40_RS10285 or HLV40_RS11035 or HLV40_RS11535 or HLV40_RS12360

776. NADH:quinone oxidoreductase
   H+ + Nicotinamide adenine dinucleotide - reduced + Chinone-c0 → Quinol-c0 + Nicotinamide adenine dinucleotide  (c 13)
   Genes: HLV40_RS08595 and HLV40_RS08600

777. sn-glycerol 3-phosphate:quinone oxidoreductase
   Glycerol 3-phosphate + Chinone-c0 → Quinol-c0 + Dihydroxyacetone phosphate  (c 13)
   Genes: HLV40_RS10485

778. Methylglyoxal synthase
   Dihydroxyacetone phosphate → Methylglyoxal + Phosphate  (c 13)
   Genes: HLV40_RS13235

779. Aldose reductase (methylglyoxal)
   H+ + Methylglyoxal + Nicotinamide adenine dinucleotide phosphate - reduced → Acetol cytosol + Nicotinamide adenine dinucleotide phosphate  (c 13)

780. Aldose reductase (acetol)
   H+ + Acetol cytosol + Nicotinamide adenine dinucleotide phosphate - reduced → (S)-Propane-1,2-diol + Nicotinamide adenine dinucleotide phosphate  (c 13)
   Genes: HLV40_RS14110 or HLV40_RS15700

781. Propane-1,2-diol:NAD+ 1-oxidoreductase
   (S)-Propane-1,2-diol + Nicotinamide adenine dinucleotide phosphate → H+ + L-Lactaldehyde + Nicotinamide adenine dinucleotide phosphate - reduced  (c 13)
   Genes: HLV40_RS10880

782. Alcohol dehydrogenase (L-lactaldehyde)
   L-Lactaldehyde + Nicotinamide adenine dinucleotide → H+ + Nicotinamide adenine dinucleotide - reduced + Methylglyoxal  (c 13)
   Genes: HLV40_RS02675 or HLV40_RS04575 or HLV40_RS06205

783. Lactoylglutathione lyase
   Methylglyoxal + Reduced glutathione → (R)-S-Lactoylglutathione  (c 13)
   Genes: HLV40_RS14830

784. Hydroxyacylglutathione hydrolase
   (R)-S-Lactoylglutathione + H2O → H+ + Reduced glutathione + D-Lactate  (c 13)
   Genes: HLV40_RS07695

785. Glutaredoxin reductase
   2 Reduced glutathione + Glutaredoxin (oxidized) → Oxidized glutathione + Glutaredoxin (reduced)  (c 13)
   Genes: HLV40_RS12470

786. glutathione:protein-disulfide oxidoreductase
   Oxidized glutathione + Protein dithiol-c0 → 2 Reduced glutathione + Protein disulfide-c0  (c 13)
   Genes: HLV40_RS01780 or HLV40_RS14775

787. Glutathione peridoxase
   2 Reduced glutathione + Hydrogen peroxide → Oxidized glutathione + 2 H2O  (c 13)
   Genes: HLV40_RS01780

788. glutathione:NAD+ oxidoreductase
   H+ + Nicotinamide adenine dinucleotide - reduced + Oxidized glutathione → 2 Reduced glutathione + Nicotinamide adenine dinucleotide  (c 13)
   Genes: HLV40_RS08225

789. Glutathione hydralase (periplasmic)
   Reduced glutathione + H2O → Cys Gly + L-Glutamate  (c 13)
   Genes: HLV40_RS14775

790. Alanyl aminopeptidase (cys-gly)
   Cys Gly + H2O → Glycine + L-Cysteine  (c 13)
   Genes: HLV40_RS09905 or HLV40_RS12845

791. Acetyl-CoA:glycine C-acetyltransferase
   Acetyl-CoA + Glycine → L-2-Amino-3-oxobutanoate + Coenzyme A  (c 13)
   Genes: HLV40_RS00220 or HLV40_RS04960

792. L-allo-threonine dehydrogenase
   H+ + L-2-Amino-3-oxobutanoate + Nicotinamide adenine dinucleotide phosphate - reduced → L-Allo-threonine + Nicotinamide adenine dinucleotide phosphate  (c 13)
   Genes: HLV40_RS15720

793. L-allo-threonine dehydrogenase
   L-Allo-threonine + Nicotinamide adenine dinucleotide phosphate → H+ + L-2-Amino-3-oxobutanoate + Nicotinamide adenine dinucleotide phosphate - reduced  (c 13)
   Genes: none (spontaneous)

794. Acetyl-CoA:glycine C-acetyltransferase
   L-2-Amino-3-oxobutanoate + Coenzyme A → Acetyl-CoA + Glycine  (c 13)
   Genes: HLV40_RS12570

795. Acetyl-CoA C-acyltransferase (3-oxovaleryl-CoA)
   Acetyl-CoA + Propanoyl-CoA → Coenzyme A + 3-Ocopentanoyl-CoA  (c 13)
   Genes: HLV40_RS03505

796. 3-hydroxyacyl-CoA dehydrogenase (3-hydroxyacyl-CoA dehydrogenase (3-oxovaleryl-CoA))
   H+ + Nicotinamide adenine dinucleotide - reduced + 3-Ocopentanoyl-CoA → Nicotinamide adenine dinucleotide + 3-Hydroxypentoyl-CoA  (c 13)
   Genes: HLV40_RS05485 or (HLV40_RS15430 and HLV40_RS15435)

797. 3R 3 Hydroxypentanoyl CoA reductase
   Nicotinamide adenine dinucleotide phosphate + 3-Hydroxypentoyl-CoA → H+ + Nicotinamide adenine dinucleotide phosphate - reduced + 3 Oxopentanoyl CoA  (c 13)
   Genes: HLV40_RS02080

798. 3 Oxopentanoyl CoA thiolase
   Coenzyme A + 3 Oxopentanoyl CoA → Acetyl-CoA + Propanoyl-CoA  (c 13)
   Genes: HLV40_RS06335

799. Citrate synthase; acetyl-CoA:oxaloacetate C-acetyltransferase (thioester-hydrolysing)
   Acetyl-CoA + Oxaloacetate + H2O → H+ + Citrate + Coenzyme A  (c 13)
   Genes: HLV40_RS11135

800. Citrate lyase
   Citrate → Acetate + Oxaloacetate  (c 13)
   Genes: HLV40_RS06290

801. Acetoacetyl-CoA:acetate CoA-transferase
   Acetoacetyl-CoA + Acetate → Acetyl-CoA + Acetoacetate  (c 13)
   Genes: HLV40_RS10785

802. Malate synthase; acetyl-CoA:glyoxylate C-acetyltransferase (thioester-hydrolysing, carboxymethyl-forming)
   Acetyl-CoA + Glyoxylate + H2O → H+ + L-Malate + Coenzyme A  (c 13)
   Genes: HLV40_RS11135

803. Malate dehydrogenase
   L-Malate + Nicotinamide adenine dinucleotide → H+ + Nicotinamide adenine dinucleotide - reduced + Oxaloacetate  (c 13)
   Genes: HLV40_RS13660

804. propanoyl-CoA:oxaloacetate C-propanoyltransferase (thioester-hydrolysing, 1-carboxyethyl-forming)
   Propanoyl-CoA + Oxaloacetate + H2O → H+ + 2-Methylcitrate-c0 + Coenzyme A  (c 13)
   Genes: HLV40_RS05765 or HLV40_RS13700 and HLV40_RS11210

805. 2-Hydroxybutane-1,2,3-tricarboxylate hydro-lyase
   2-Methylcitrate-c0 → Cis-2-Methylaconitate + H2O  (c 13)
   Genes: HLV40_RS06795

806. 2-Hydroxybutane-1,2,3-tricarboxylate hydro-lyase
   Cis-2-Methylaconitate + H2O → 2-Methylcitrate-c0  (c 13)
   Genes: HLV40_RS11610

807. methyisocitrate lyase, mitochondrial
   2-Methylcitrate-c0 → Pyruvate + Succinate  (c 13)
   Genes: HLV40_RS10490 or HLV40_RS11140 or HLV40_RS11135

808. Pyruvate dehydrogenase (lipoamide)
   H+ + Lipoamide + Pyruvate → CO2 + S-Acetyldihydrolipoamide  (c 13)

809. Pyruvate dehydrogenase (dihydrolipoamide) reversible
   Coenzyme A + S-Acetyldihydrolipoamide → Acetyl-CoA + Dihydrolipoamide  (c 13)
   Genes: HLV40_RS10540 or HLV40_RS11155 or HLV40_RS11360

810. acetyl-CoA:L-serine O-acetyltransferase
   Acetyl-CoA + L-Serine → O-Acetyl-L-serine + Coenzyme A  (c 13)
   Genes: HLV40_RS02660

811. O3-Acetyl-L-serine acetate-lyase (adding hydrogen sulfide), cytosol
   O-Acetyl-L-serine + Selenide → Acetate + Selenocysteine  (c 13)
   Genes: HLV40_RS09785 or HLV40_RS10690 or HLV40_RS13935

812. Acyl-CoA:acetate CoA-transferase
   Acetate + Acyl-CoA-c0 → H+ + Acetyl-CoA + Alkanate-c0  (c 13)
   Genes: HLV40_RS02740

813. 2-isopropylmalate synthase; acetyl-CoA:3-methyl-2-oxobutanoate C-acetyltransferase (thioester-hydrolysing, carboxymethyl-forming)
   Acetyl-CoA + 3-Methyl-2-oxobutanoate + H2O → H+ + Coenzyme A + 3-Carboxy-3-hydroxy-4-methylpentanoate  (c 13)
   Genes: HLV40_RS08490

814. 2-isopropylmalate hydratase
   3-Carboxy-3-hydroxy-4-methylpentanoate → 2-Isopropylmaleate + H2O  (c 13)
   Genes: HLV40_RS11610

815. 2-isopropylmalate hydratase
   2-Isopropylmaleate + H2O → 3-Carboxy-3-hydroxy-4-methylpentanoate  (c 13)
   Genes: HLV40_RS12775 or HLV40_RS12875

816. 3-isopropylmalate dehydratase
   2-Isopropylmaleate + H2O → 3-Carboxy-2-hydroxy-4-methylpentanoate  (c 13)
   Genes: HLV40_RS14415 and HLV40_RS14420

817. 3-isopropylmalate dehydratase
   3-Carboxy-2-hydroxy-4-methylpentanoate → 2-Isopropylmaleate + H2O  (c 13)
   Genes: HLV40_RS14415 and HLV40_RS14420

818. RXN-13158.c
   3-Carboxy-2-hydroxy-4-methylpentanoate + Nicotinamide adenine dinucleotide → Nicotinamide adenine dinucleotide - reduced + CO2 + 4-Methyl-2-oxopentanoate  (c 13)
   Genes: HLV40_RS12980

819. Leucine transaminase
   4-Methyl-2-oxopentanoate + L-Glutamate → L-Leucine + 2-Oxoglutarate  (c 13)
   Genes: HLV40_RS13885

820. Leucine transaminase
   L-Leucine + 2-Oxoglutarate → 4-Methyl-2-oxopentanoate + L-Glutamate  (c 13)
   Genes: HLV40_RS05305 or HLV40_RS07930 or HLV40_RS13535

821. L-Leucine:2-oxoglutarate aminotransferase
   4-Methyl-2-oxopentanoate + L-Glutamate → L-Leucine-c0 + 2-Oxoglutarate  (c 13)
   Genes: HLV40_RS02875

822. L-Leucine:2-oxoglutarate aminotransferase
   L-Leucine-c0 + 2-Oxoglutarate → 4-Methyl-2-oxopentanoate + L-Glutamate  (c 13)
   Genes: HLV40_RS02875

823. Gamma glutamyl cadaverine synthase
   ATP + L-Glutamate + 1,5-Diaminopentane → H+ + ADP + Phosphate + Gamma glutamyl cadaverine synthase  (c 13)
   Genes: HLV40_RS10900 or HLV40_RS11010

824. Gamma glutamyl cadaverine oxidase
   O2 + H2O + Gamma glutamyl cadaverine synthase → Ammonia + Hydrogen peroxide + Gamma glutamyl delta Aminopentanal  (c 13)
   Genes: HLV40_RS11005 or HLV40_RS11045

825. Gamma glutamyl delta aminovalerate dehydrogenase
   Nicotinamide adenine dinucleotide + H2O + Gamma glutamyl delta Aminopentanal → 2 H+ + Nicotinamide adenine dinucleotide - reduced + Gamma glutamyl gamma delta Aminovalerate acid  (c 13)
   Genes: HLV40_RS11070 or HLV40_RS11075

826. Gamma glutamyl delta amino valeric acid hydrolase
   H2O + Gamma glutamyl gamma delta Aminovalerate acid → L-Glutamate + 5-Aminopentanoate  (c 13)
   Genes: HLV40_RS11035

827. Gamma glutamyl diaminopropane synthase
   ATP + 1 3 Diaminopropane + L-Glutamate → H+ + ADP + Phosphate + Gamma glutamyl diaminopropane  (c 13)
   Genes: HLV40_RS11035

828. Gamma glutamyl diaminopropane oxidase
   O2 + H2O + Gamma glutamyl diaminopropane → Ammonia + Hydrogen peroxide + Gamma glutamyl beta Aminopropion aldehyde  (c 13)
   Genes: HLV40_RS11005 or HLV40_RS11045

829. Gamma glutamyl beta aminopropionate dehydrogenase
   Nicotinamide adenine dinucleotide + H2O + Gamma glutamyl beta Aminopropion aldehyde → 2 H+ + Nicotinamide adenine dinucleotide - reduced + Gamma glutamyl gamma beta Aminopropionate  (c 13)

830. Gamma glutamyl beta aminopropionic acid hydrolase
   H2O + Gamma glutamyl gamma beta Aminopropionate → Beta-Alanine + L-Glutamate  (c 13)
   Genes: HLV40_RS11035

831. Pantothenate synthase
   Beta-Alanine + ATP + (R)-Pantoate → H+ + Diphosphate + AMP + (R)-Pantothenate  (c 13)

832. Pantothenate kinase
   ATP + (R)-Pantothenate → H+ + ADP + D-4'-Phosphopantothenate  (c 13)
   Genes: HLV40_RS09860

833. Phosphopantothenate-cysteine ligase
   CTP + D-4'-Phosphopantothenate + L-Cysteine → H+ + Diphosphate + CMP + N-((R)-4-Phosphopantothenoyl)-L-cysteine  (c 13)
   Genes: HLV40_RS00685

834. Phosphopantothenoylcysteine decarboxylase
   H+ + N-((R)-4-Phosphopantothenoyl)-L-cysteine → CO2 + Pantetheine 4'-phosphate  (c 13)
   Genes: HLV40_RS13050

835. ATP:pantetheine-4'-phosphate adenylyltransferase
   H+ + ATP + Pantetheine 4'-phosphate → Diphosphate + Dephospho-CoA  (c 13)

836. Dephospho-CoA kinase
   Dephospho-CoA + ATP → H+ + ADP + Coenzyme A  (c 13)
   Genes: HLV40_RS00770 or HLV40_RS11610

837. Dephospho-CoA nucleotidohydrolase
   Dephospho-CoA + H2O → 2 H+ + Pantetheine 4'-phosphate + AMP  (c 13)
   Genes: HLV40_RS15605 or HLV40_RS04615

838. (R)-4'-Phosphopantothenate:L-cysteine ligase
   ATP + D-4'-Phosphopantothenate + L-Cysteine → 2 H+ + Diphosphate + AMP + N-((R)-4-Phosphopantothenoyl)-L-cysteine  (c 13)
   Genes: HLV40_RS11630

839. 3-aminopropanal:NAD+ oxidoreductase
   2 H+ + Nicotinamide adenine dinucleotide - reduced + Beta-Alanine → 3-Aminopropanal-c0 + Nicotinamide adenine dinucleotide + H2O  (c 13)
   Genes: HLV40_RS11030

840. 3-aminopropanal:NAD+ oxidoreductase
   3-Aminopropanal-c0 + Nicotinamide adenine dinucleotide + H2O → 2 H+ + Nicotinamide adenine dinucleotide - reduced + Beta-Alanine  (c 13)
   Genes: HLV40_RS03765

841. (R)-4-phosphopantoate:beta-alanine ligase (AMP-forming)
   Beta-Alanine + (R)-4-Phosphopantoate-c0 + ATP → 2 H+ + Diphosphate + AMP + D-4'-Phosphopantothenate  (c 13)
   Genes: HLV40_RS14310

842. Gamma glutamyl putrescine synthase
   Putrescine + ATP + L-Glutamate → H+ + ADP + Gamma-glutamyl-putrescine + Phosphate  (c 13)
   Genes: HLV40_RS11070 or HLV40_RS11075

843. Gamma glutamyl putrescine oxidase
   Gamma-glutamyl-putrescine + O2 + H2O → Gamma-glutamyl-gamma-butyraldehyde + Ammonia + Hydrogen peroxide  (c 13)
   Genes: HLV40_RS11005 or HLV40_RS11045

844. Gamma-glutamyl-gamma aminobutyric acid dehydrogenase
   Gamma-glutamyl-gamma-butyraldehyde + Nicotinamide adenine dinucleotide phosphate + H2O → 2 H+ + Gamma-glutamyl-gamma aminobutyric acid + Nicotinamide adenine dinucleotide phosphate - reduced  (c 13)
   Genes: HLV40_RS11035

845. Gamma-glutamyl-gamma-aminobutyric acid hydrolase
   Gamma-glutamyl-gamma aminobutyric acid + H2O → 4-Aminobutanoate + L-Glutamate  (c 13)
   Genes: HLV40_RS11070 or HLV40_RS11075

846. alpha-Aminobutyryl histidine hydrolase
   L-Histidine + 4-Aminobutanoate → Homocarnosine-c0 + H2O  (c 13)
   Genes: HLV40_RS00235 or HLV40_RS03530 or HLV40_RS04580 or HLV40_RS05375 or HLV40_RS09930 or HLV40_RS10285 or HLV40_RS11035 or HLV40_RS11535 or HLV40_RS12360 or HLV40_RS14380

847. alpha-Aminobutyryl histidine hydrolase
   Homocarnosine-c0 + H2O → L-Histidine + 4-Aminobutanoate  (c 13)
   Genes: HLV40_RS04635 or HLV40_RS08400

848. L-histidine carboxy-lyase (histamine-forming)
   H+ + L-Histidine → CO2 + Histamine-c0  (c 13)
   Genes: HLV40_RS12480

849. L-Histidine:tRNA(His) ligase (AMP-forming)
   L-Histidine + ATP + tRNA(His)-c0 → H+ + Diphosphate + AMP + L-Histidyl-tRNA(His)-c0  (c 13)
   Genes: HLV40_RS09885 or HLV40_RS11740

850. L-Histidine:tRNA(His) ligase (AMP-forming)
   H+ + Diphosphate + AMP + L-Histidyl-tRNA(His)-c0 → L-Histidine + ATP + tRNA(His)-c0  (c 13)
   Genes: HLV40_RS11740 and HLV40_RS14705

851. Aminopeptidase
   L-Alanine + L-Histidine → Ala-His + H2O  (c 13)
   Genes: HLV40_RS07695

852. Aminopeptidase
   Ala-His + H2O → L-Alanine + L-Histidine  (c 13)
   Genes: HLV40_RS07695

853. Alanine racemase
   L-Alanine → D-Alanine  (c 13)
   Genes: HLV40_RS02415

854. D-alanine transaminase
   D-Alanine + 2-Oxoglutarate → Pyruvate + D-Glutamate  (c 13)
   Genes: HLV40_RS13260

855. Pyridoxamine-pyruvic transaminase
   Pyruvate + Pyridoxamine → L-Alanine + Pyridoxal  (c 13)
   Genes: HLV40_RS03910 or HLV40_RS05180 or HLV40_RS13265

856. L-alanine transaminase
   L-Alanine + 2-Oxoglutarate → Pyruvate + L-Glutamate  (c 13)
   Genes: HLV40_RS13260

857. Pyruvate formate lyase
   Pyruvate + Coenzyme A → Acetyl-CoA + Formate  (c 13)
   Genes: HLV40_RS03910 or HLV40_RS05180 or HLV40_RS13265

858. acetyl-CoA:D-glucosamine-6-phosphate N-acetyltransferase
   D-Glucosamine 6-phosphate + Acetyl-CoA → H+ + N-Acetyl-D-glucosamine 6-phosphate + Coenzyme A  (c 13)
   Genes: HLV40_RS00235 or HLV40_RS03530 or HLV40_RS04580 or HLV40_RS05375 or HLV40_RS09930 or HLV40_RS10285 or HLV40_RS11035 or HLV40_RS11535 or HLV40_RS12360 or HLV40_RS14380

859. N-acetylglucosamine-6-phosphate deacetylase
   N-Acetyl-D-glucosamine 6-phosphate + H2O → D-Glucosamine 6-phosphate + Acetate  (c 13)
   Genes: HLV40_RS01995

860. D-glucosamine-6-phosphate aminohydrolase (ketol isomerizing)_c
   D-Glucosamine 6-phosphate + H2O → D-Fructose 6-phosphate + Ammonia  (c 13)
   Genes: HLV40_RS16530 and HLV40_RS10780

861. CD6P
   CTP + D-Fructose 6-phosphate → H+ + CDP + D-Fructose 1,6-bisphosphate  (c 13)
   Genes: HLV40_RS10470 or HLV40_RS11830 or HLV40_RS11855 or HLV40_RS12760 or HLV40_RS15495 or HLV40_RS15550

862. Nucleoside-diphosphate kinase (ATP:CDP)
   CDP + ATP → CTP + ADP  (c 13)
   Genes: HLV40_RS02010 or HLV40_RS12330

863. Adenylate kinase
   CMP + CTP → 2 CDP  (c 13)
   Genes: HLV40_RS12265

864. Pyruvate kinase(4); CTP:pyruvate 2-O-phosphotransferase
   H+ + CDP + Phosphoenolpyruvate → CTP + Pyruvate  (c 13)
   Genes: HLV40_RS03775

865. CT6PT
   CTP + D-Tagatose 6-phosphate → H+ + CDP + D-Tagatose 1,6-biphosphate  (c 13)

866. Ribonucleoside-diphosphate reductase (CDP)
   CDP + Reduced thioredoxin → DCDP + Oxidized thioredoxin + H2O  (c 13)
   Genes: HLV40_RS04445 or (HLV40_RS00870 and HLV40_RS04445) or (HLV40_RS04445 and HLV40_RS04450) or (HLV40_RS04445 and HLV40_RS15730) or (HLV40_RS00870 and HLV40_RS04445 and HLV40_RS04450) or (HLV40_RS04445 and HLV40_RS04450 and HLV40_RS15730)

867. Nucleoside-diphosphate kinase (ATP:dCDP)
   ATP + DCDP → DCTP + ADP  (c 13)
   Genes: HLV40_RS02010 or HLV40_RS12330

868. DCTP deaminase
   H+ + DCTP + H2O → DUTP + Ammonia  (c 13)
   Genes: HLV40_RS00945

869. DUTP diphosphatase
   DUTP + H2O → H+ + Diphosphate + DUMP  (c 13)
   Genes: HLV40_RS14060

870. 5'-nucleotidase (dUMP)
   DUMP + H2O → Deoxyuridine + Phosphate  (c 13)
   Genes: HLV40_RS13170

871. Uridylate kinase (dUMP)
   DUMP + ATP → ADP + DUDP  (c 13)
   Genes: HLV40_RS06545

872. Nucleoside-diphosphatase (dUDP)
   DUDP + H2O → H+ + DUMP + Phosphate  (c 13)
   Genes: HLV40_RS02010 or HLV40_RS12330

873. Nucleoside-diphosphate kinase (ATP:dUDP)
   ATP + DUDP → ADP + DUTP  (c 13)
   Genes: HLV40_RS02010 or HLV40_RS12330

874. dUTP nucleotidohydrolase
   DUTP + H2O → H+ + DUDP + Phosphate  (c 13)
   Genes: HLV40_RS11390 and HLV40_RS11395

875. Uridylate kinase (dUMP)
   ADP + DUDP → DUMP + ATP  (c 13)
   Genes: HLV40_RS09900

876. ribonucleoside-diphosphate reductase (UDP) (glutaredoxin)_c
   DUDP + H2O + glutaredoxin (oxidized)-c0 → UDP + glutaredoxin (reduced)-c0  (c 13)
   Genes: HLV40_RS05705 or HLV40_RS11835

877. ribonucleoside-diphosphate reductase (ADP) (glutaredoxin)_c
   ADP + glutaredoxin (reduced)-c0 → DADP + H2O + glutaredoxin (oxidized)-c0  (c 13)
   Genes: HLV40_RS08905 and HLV40_RS10825

878. glutaredoxin reductase
   2 Reduced glutathione + glutaredoxin (oxidized)-c0 → Oxidized glutathione + glutaredoxin (reduced)-c0  (c 13)
   Genes: HLV40_RS15605

879. R05402
   H+ + 2,3,6-Trichlorohydroquinone-c0 + Oxidized glutathione + Chloride → Tetrachlorohydroquinone-c0 + 2 Reduced glutathione  (c 13)
   Genes: HLV40_RS00345 or HLV40_RS08500 or HLV40_RS15610

880. R05402
   Tetrachlorohydroquinone-c0 + 2 Reduced glutathione → H+ + 2,3,6-Trichlorohydroquinone-c0 + Oxidized glutathione + Chloride  (c 13)
   Genes: HLV40_RS00345 or HLV40_RS08500 or HLV40_RS15610

881. Glutathione:protein-disulfide oxidoreductase
   Oxidized glutathione + Insulin dithiol-c0 → 2 Reduced glutathione + Insulin-c0  (c 13)
   Genes: HLV40_RS08410

882. D-Lactaldehyde NAD+ oxidoreductase (glutathione-formylating)
   Reduced glutathione + Nicotinamide adenine dinucleotide + D-Lactaldehyde → H+ + Nicotinamide adenine dinucleotide - reduced + (R)-S-Lactoylglutathione  (c 13)
   Genes: HLV40_RS09705 or HLV40_RS09905 or HLV40_RS12845

883. D-Lactaldehyde NAD+ oxidoreductase (glutathione-formylating)
   H+ + Nicotinamide adenine dinucleotide - reduced + (R)-S-Lactoylglutathione → Reduced glutathione + Nicotinamide adenine dinucleotide + D-Lactaldehyde  (c 13)
   Genes: HLV40_RS05370

884. S-sulfo-L-cysteine sulfite lyase
   2 Reduced glutathione + S-Sulfo-L-cysteine → H+ + Sulfite + Oxidized glutathione + L-Cysteine  (c 13)
   Genes: HLV40_RS05620

885. Sulfite reductase (NADPH2)
   5 H+ + Sulfite + 3 Nicotinamide adenine dinucleotide phosphate - reduced → Hydrogen sulfide + 3 Nicotinamide adenine dinucleotide phosphate + 3 H2O  (c 13)
   Genes: HLV40_RS05580 or HLV40_RS10545 or (HLV40_RS10545 and HLV40_RS13560)

886. O-acetyl-L-homoserine:hydrogen sulfide S-(3-amino-3-carboxypropyl)transferase
   Hydrogen sulfide + O-Acetyl-L-homoserine-c0 → L-Homocysteine + Acetate  (c 13)
   Genes: HLV40_RS01270

887. Trimethylaminoacetate:L-homosysteine S-methyltransferase
   L-Homocysteine + Glycine betaine → N,N-Dimethylglycine + L-Methionine  (c 13)
   Genes: HLV40_RS03285

888. dimethylglycine dehydrogenase
   H+ + FAD-c0 + N,N-Dimethylglycine + H2O → Flavin adenine dinucleotide reduced + Sarcosine + Formaldehyde  (c 13)
   Genes: HLV40_RS01030

889. sarcosine:oxygen oxidoreductase (deaminating)
   Sarcosine + O2 + H2O → Methanamine-c0 + Glyoxylate + Hydrogen peroxide  (c 13)
   Genes: HLV40_RS11660

890. glyoxylate carboxy-lyase (dimerizing; tartronate-semialdehyde-forming)
   H+ + 2 Glyoxylate → CO2 + 2-Hydroxy-3-oxopropanoate  (c 13)
   Genes: HLV40_RS02000 and HLV40_RS11620 and HLV40_RS11625

891. Tartronate semialdehyde reductase (NADP); (R)-Glycerate:NADP+ oxidoreductase
   H+ + 2-Hydroxy-3-oxopropanoate + Nicotinamide adenine dinucleotide phosphate - reduced → Nicotinamide adenine dinucleotide phosphate + (R)-Glycerate  (c 13)
   Genes: HLV40_RS06920

892. Glycerate kinase
   ATP + (R)-Glycerate → H+ + ADP + 3-Phospho-D-glycerate  (c 13)
   Genes: HLV40_RS10540 or (HLV40_RS15780 and HLV40_RS15785) or (HLV40_RS10540 and HLV40_RS15780 and HLV40_RS15785) or (HLV40_RS11155 and HLV40_RS15770 and HLV40_RS15785) or (HLV40_RS11155 and HLV40_RS15780 and HLV40_RS15785)

893. Phosphoglycerate dehydrogenase
   3-Phospho-D-glycerate + Nicotinamide adenine dinucleotide → H+ + Nicotinamide adenine dinucleotide - reduced + 3-Phosphohydroxypyruvate  (c 13)
   Genes: HLV40_RS02420 or HLV40_RS12735

894. 3-phosphohydroxypyruvate phosphatase
   3-Phosphohydroxypyruvate + H2O → Hydroxypyruvate + Phosphate  (c 13)
   Genes: HLV40_RS06555 or HLV40_RS10235

895. Hydroxypyruvate isomerase
   Hydroxypyruvate → 2-Hydroxy-3-oxopropanoate  (c 13)
   Genes: HLV40_RS13135

896. (R)-Glycerate:NAD+ oxidoreductase
   H+ + Nicotinamide adenine dinucleotide - reduced + 2-Hydroxy-3-oxopropanoate → (R)-Glycerate + Nicotinamide adenine dinucleotide  (c 13)
   Genes: HLV40_RS14170

897. ATP:(R)-glycerate 2-phosphotransferase
   ATP + (R)-Glycerate → H+ + D-Glycerate 2-phosphate + ADP  (c 13)
   Genes: HLV40_RS04760

898. Enolase
   D-Glycerate 2-phosphate → Phosphoenolpyruvate + H2O  (c 13)
   Genes: HLV40_RS03075

899. 3-deoxy-D-arabino-heptulosonate 7-phosphate synthetase
   D-Erythrose 4-phosphate + Phosphoenolpyruvate + H2O → 2-Dehydro-3-deoxy-D-arabino-heptonate 7-phosphate + Phosphate  (c 13)

900. 3-dehydroquinate synthase
   2-Dehydro-3-deoxy-D-arabino-heptonate 7-phosphate → 3-Dehydroquinate + Phosphate  (c 13)
   Genes: HLV40_RS11635

901. 3-dehydroquinate dehydratase, irreversible
   3-Dehydroquinate → 3-Dehydroshikimate + H2O  (c 13)
   Genes: HLV40_RS06695 or HLV40_RS09870

902. Shikimate dehydrogenase
   H+ + 3-Dehydroshikimate + Nicotinamide adenine dinucleotide phosphate - reduced → Nicotinamide adenine dinucleotide phosphate + Shikimate  (c 13)
   Genes: HLV40_RS05895

903. Shikimate kinase
   ATP + Shikimate → H+ + Shikimate 5-phosphate + ADP  (c 13)
   Genes: HLV40_RS03285 or HLV40_RS04160

904. 3-phosphoshikimate 1-carboxyvinyltransferase
   Shikimate 5-phosphate + Phosphoenolpyruvate → 5-O-(1-Carboxyvinyl)-3-phosphoshikimate + Phosphate  (c 13)
   Genes: HLV40_RS12805

905. Chorismate synthase
   5-O-(1-Carboxyvinyl)-3-phosphoshikimate → Chorismate + Phosphate  (c 13)

906. 4-amino-4-deoxychorismate synthase
   Chorismate + L-Glutamine → 4-amino-4-deoxychorismate + L-Glutamate  (c 13)
   Genes: HLV40_RS07625

907. 4-aminobenzoate synthase
   4-amino-4-deoxychorismate → H+ + Pyruvate + 4-Aminobenzoate  (c 13)

908. Pyruvate oxidase
   Pyruvate + Ubiquinone-8 + H2O → CO2 + Ubiquinol-8 + Acetate  (c 13)
   Genes: HLV40_RS05740 or HLV40_RS13170

909. Acetyl-CoA:oxalate CoA-transferase
   Acetate + Oxalyl-CoA → Acetyl-CoA + Oxalate  (c 13)
   Genes: HLV40_RS02010

910. (E)-Glutaconate CoA-transferase
   H+ + Acetyl-CoA + Glutaconic acid-c0 → Acetate + Glutaconyl-1-CoA-c0  (c 13)
   Genes: HLV40_RS00235 or HLV40_RS03530 or HLV40_RS04580 or HLV40_RS05375 or HLV40_RS09930 or HLV40_RS10285 or HLV40_RS11035 or HLV40_RS11535 or HLV40_RS12360 or HLV40_RS14380

911. O3-Acetyl-L-serine acetate-lyase (adding hydrogen sulfide)
   H+ + Acetate + S-sulfocysteine-c0 → Thiosulfate + O-Acetyl-L-serine  (c 13)
   Genes: HLV40_RS02005

912. Cyanide sulfurtransferase
   Thiosulfate + Hydrogen cyanide → H+ + Thiocyanate + Sulfite  (c 13)
   Genes: HLV40_RS08265

913. UDP-6-sulfo-6-deoxyglucose sulfohydrolase
   UDPglucose + Sulfite → UDP-6-sulfoquinovose-c0 + H2O  (c 13)
   Genes: HLV40_RS13525

914. sulphite reductase
   6 H+ + 6 Reduced ferredoxin + Sulfite → Hydrogen sulfide + 6 Oxidized ferredoxin + 3 H2O  (c 13)
   Genes: HLV40_RS09695

915. O4-succinyl-L-homoserine:hydrogen sulfide S-(3-amino-3-carboxypropyl)transferase_c
   Hydrogen sulfide + O-Succinyl-L-homoserine → L-Homocysteine + Succinate  (c 13)
   Genes: HLV40_RS09850 and HLV40_RS14250

916. 5-Methyltetrahydropteroyltri-L-glutamate:L-homocysteine S-methyltransferase
   L-Homocysteine + 5 Methyltetrahydropteroyltri L glutamate C25H36N8O12 → Tetrahydropteroyltri L glutamate C24H34N8O12 + L-Methionine  (c 13)
   Genes: HLV40_RS00235 or HLV40_RS03530 or HLV40_RS04580 or HLV40_RS05375 or HLV40_RS09930 or HLV40_RS10285 or HLV40_RS11035 or HLV40_RS11535 or HLV40_RS12360 or HLV40_RS14380

917. Methyltransferase_c
   S-Adenosyl-L-methionine + Tetrahydropteroyltri L glutamate C24H34N8O12 → H+ + S-Adenosyl-L-homocysteine + 5 Methyltetrahydropteroyltri L glutamate C25H36N8O12  (c 13)
   Genes: HLV40_RS09850 and HLV40_RS14250

918. S-adenosyl-L-methionine:precorrin-1 C-methyltransferase
   S-Adenosyl-L-homocysteine + Precorrin 2-c0 → S-Adenosyl-L-methionine + Precorrin 1-c0  (c 13)
   Genes: HLV40_RS05510

919. S-adenosyl-L-methionine:3-hexaprenyl-4,5-dihydroxylate O-methyltransferase
   S-Adenosyl-L-methionine + 3-Hexaprenyl-4,5-dihydroxybenzoate-c0 → H+ + S-Adenosyl-L-homocysteine + 3-Hexaprenyl-4-hydroxy-5-methoxybenzoate-c0  (c 13)
   Genes: HLV40_RS15025

920. S-Adenosyl-L-methionine:phosphatidyl-N-methylethanolamine N-methyltransferase
   S-Adenosyl-L-homocysteine + Phosphatidyl-N-dimethylethanolamine-c0 → S-Adenosyl-L-methionine + Phosphatidyl-N-methylethanolamine-c0  (c 13)
   Genes: HLV40_RS05840

921. R04983
   S-Adenosyl-L-methionine + 2-Hexaprenyl-6-methoxy-1,4-benzoquinone-c0 → H+ + S-Adenosyl-L-homocysteine + 2-Hexaprenyl-3-methyl-6-methoxy-1,4-benzoquinone-c0  (c 13)
   Genes: HLV40_RS06635

922. S-Adenosyl-L-methionine:mRNA (guanine-N7-)-methyltransferase
   S-Adenosyl-L-homocysteine + m7G(5')pppR-RNA-c0 → S-Adenosyl-L-methionine + G(5')pppR-RNA-c0  (c 13)
   Genes: HLV40_RS10540 or HLV40_RS11155

923. S-adenosyl-L-methionine:3-(all-trans-octaprenyl)benzene-1,2-diol 2-O-methyltransferase
   S-Adenosyl-L-methionine + 2-Octaprenyl-6-hydroxyphenol → H+ + S-Adenosyl-L-homocysteine + 2-Octaprenyl-6-methoxyphenol-c0  (c 13)
   Genes: HLV40_RS05815

924. 5-demethylubiquinone-8 methyltransferase
   H+ + S-Adenosyl-L-homocysteine + Ubiquinol-8 → S-Adenosyl-L-methionine + 2-Octaprenyl-3-methyl-5-hydroxy-6-methoxy-1,4-benzoquinol-c0  (c 13)
   Genes: HLV40_RS12480

925. MNXR188982_c13
   S-Adenosyl-L-methionine + 2-Octaprenyl-6-methoxy-1,4-benzoquinone-c0 → H+ + S-Adenosyl-L-homocysteine + 2-Octaprenyl-3-methyl-6-methoxy-1,4-benzoquinone-c0  (c 13)
   Genes: HLV40_RS00235 or HLV40_RS03530 or HLV40_RS04580 or HLV40_RS05375 or HLV40_RS09930 or HLV40_RS10285 or HLV40_RS11035 or HLV40_RS11535 or HLV40_RS12360 or HLV40_RS14380

926. R05614
   H+ + S-Adenosyl-L-homocysteine + Ubiquinone-8 → S-Adenosyl-L-methionine + 2-Octaprenyl-3-methyl-5-hydroxy-6-methoxy-1,4-benzoquinone-c0  (c 13)
   Genes: HLV40_RS09905

927. R06859
   S-Adenosyl-L-methionine + Demethylphylloquinone-c0 → H+ + S-Adenosyl-L-homocysteine + Vitamin K1-c0  (c 13)
   Genes: HLV40_RS11625

928. S-adenosyl-L-methionine:2-hexaprenyl-3-methyl-5-hydroxy-6-methoxy-1,4-benzoquinone 3-O-methyltransferase
   S-Adenosyl-L-homocysteine + Ubiquinone-6-c0 → S-Adenosyl-L-methionine + 2-Hexaprenyl-3-methyl-5-hydroxy-6-methoxy-1,4-benzoquinone-c0  (c 13)
   Genes: HLV40_RS12985

929. S-adenosyl-L-methionine:2-nonaprenyl-3-methyl-5-hydroxy-6-methoxy-1,4-benzoquinone 3-O-methyltransferase
   S-Adenosyl-L-methionine + 3-Demethylubiquinone-9-c0 → Ubiquinone-9-c0 + S-Adenosyl-L-homocysteine  (c 13)
   Genes: HLV40_RS00110

930. S-adenosyl-L-methionine:3-polyprenylcatechol 1-O-methyltransferase
   H+ + S-Adenosyl-L-homocysteine + 2-Polyprenyl-6-methoxyphenol-c0 → S-Adenosyl-L-methionine + 3-Polyprenylcatechol-c0  (c 13)
   Genes: HLV40_RS06635

931. S-adenosyl-L-methionine:uroporphyrinogen-III C-methyltransferase
   S-Adenosyl-L-methionine + Uroporphyrinogen III → H+ + S-Adenosyl-L-homocysteine + Precorrin 1-c0  (c 13)
   Genes: HLV40_RS00110

932. S-adenosyl-L-methionine:3-Polyprenyl-4,5-dihydroxylate 5-O-methyltransferase
   H+ + S-Adenosyl-L-homocysteine + 3-Polyprenyl-4-hydroxy-5-methoxybenzoate-c0 → S-Adenosyl-L-methionine + 3-Polyprenyl-4,5-dihydroxybenzoate-c0  (c 13)
   Genes: HLV40_RS02675

933. S-adenosyl-L-methionine:precorrin-1 C-methyltransferase
   S-Adenosyl-L-methionine + Precorrin 1-c0 → S-Adenosyl-L-homocysteine + Precorrin 2-c0  (c 13)
   Genes: HLV40_RS11780

934. R08781
   H+ + S-Adenosyl-L-homocysteine + Q-c0 → S-Adenosyl-L-methionine + 2-Polyprenyl-3-methyl-5-hydroxy-6-methoxy-1,4-benzoquinone-c0  (c 13)

935. 2.8.1.6-RXN
   Dethiobiotin + 2 S-Adenosyl-L-methionine + Sulfur + 2 Reduced ferredoxin → 2 5'-Deoxyadenosine + 2 Oxidized ferredoxin + Biotin + 2 L-Methionine  (c 13)
   Genes: HLV40_RS05110

936. MNXR26399
   2 Oxidized ferredoxin + Carbon monoxide + H2O → 2 H+ + CO2 + 2 Reduced ferredoxin  (c 13)

937. Glutamate synthase (ferredoxin)
   2 H+ + 2 Reduced ferredoxin + 2-Oxoglutarate + L-Glutamine → 2 Oxidized ferredoxin + 2 L-Glutamate  (c 13)
   Genes: HLV40_RS05905 and HLV40_RS05910

938. rxn46184_c
   2 Oxidized ferredoxin + H2O + Formyl-methanofurans → H+ + CO2 + 2 Reduced ferredoxin + Methanofurans  (c 13)
   Genes: HLV40_RS16285

939. hydrogen:ferredoxin oxidoreductase
   2 H+ + 2 Reduced ferredoxin → Hydrogen + 2 Oxidized ferredoxin  (c 13)
   Genes: HLV40_RS05905

940. L-Glutamate:ferredoxin oxidoreductase (transaminating)
   2 H+ + 2 Reduced ferredoxin + 2-Oxoglutarate + L-Glutamine → 2 Oxidized ferredoxin + 2 L-Glutamate  (c 13)
   Genes: HLV40_RS00320 or HLV40_RS09575

941. Gamma glutamyl spermidine synthase
   Spermidine + ATP + L-Glutamate → H+ + ADP + Phosphate + Gamma glutamyl spermidine  (c 13)
   Genes: HLV40_RS13260

942. Gamma glutamyl spermidine oxidase
   O2 + H2O + Gamma glutamyl spermidine → Gamma-glutamyl-gamma-butyraldehyde + 1 3 Diaminopropane + Hydrogen peroxide  (c 13)
   Genes: HLV40_RS11045

943. Gamma glutamyl gamma aminobutyric acid dehydrogenase
   Gamma-glutamyl-gamma-butyraldehyde + Nicotinamide adenine dinucleotide + H2O → 2 H+ + Nicotinamide adenine dinucleotide - reduced + Gamma-glutamyl-gamma aminobutyric acid  (c 13)
   Genes: HLV40_RS10900 or HLV40_RS11010

944. Gamma-glutamyl-gamma aminobutyric acid dehydrogenase
   2 H+ + Gamma-glutamyl-gamma aminobutyric acid + Nicotinamide adenine dinucleotide phosphate - reduced → Gamma-glutamyl-gamma-butyraldehyde + Nicotinamide adenine dinucleotide phosphate + H2O  (c 13)
   Genes: HLV40_RS11035

945. Gamma glutamyl gamma aminobutyric acid dehydrogenase
   2 H+ + Nicotinamide adenine dinucleotide - reduced + Gamma-glutamyl-gamma aminobutyric acid → Gamma-glutamyl-gamma-butyraldehyde + Nicotinamide adenine dinucleotide + H2O  (c 13)
   Genes: HLV40_RS13260

946. Glutamine synthetase
   ATP + Ammonia + L-Glutamate → H+ + L-Glutamine + ADP + Phosphate  (c 13)
   Genes: HLV40_RS03895 or HLV40_RS05295 or HLV40_RS05305 or HLV40_RS07930 or HLV40_RS13535

947. Anthranilate synthase
   Chorismate + L-Glutamine → H+ + Anthranilate + Pyruvate + L-Glutamate  (c 13)
   Genes: HLV40_RS13835 or (HLV40_RS00050 and HLV40_RS14815)

948. Anthranilate phosphoribosyltransferase
   5-Phospho-alpha-D-ribose 1-diphosphate + Anthranilate → Diphosphate + N-(5-Phospho-D-ribosyl)anthranilate  (c 13)
   Genes: HLV40_RS00050 or HLV40_RS13835 or (HLV40_RS00050 and HLV40_RS14815)

949. Phosphoribosylanthranilate isomerase (irreversible)
   N-(5-Phospho-D-ribosyl)anthranilate → 1-(2-Carboxyphenylamino)-1-deoxy-D-ribulose 5-phosphate  (c 13)
   Genes: HLV40_RS06760